Reactions with no subsystem in Bacillus pumilus (strain SAFR-032) (part 1 of 6)
Subsystem of Path2Models BMID000000140645, a genome-scale metabolic model of Bacillus pumilus (strain SAFR-032). It holds 760 reactions and 559 genes.

- H2O + cystathionine <-> homocysteine zwitterion + NH4(+) + pyruvate in the intracellular. Cystathionine L-homocysteine-lyase (deaminating) (EC 4.4.1.8), encoded by metC [BPUM_1120] or BPUM_RS11760 [BPUM_2360] or BPUM_RS14085 [BPUM_2811].
- H(+) + 2 L-methionine zwitterion <-> S-methyl-L-methionine zwitterion + homocysteine zwitterion in the intracellular. MNXR2930_i (EC 2.1.1.10), encoded by MetaCyc_GH6N_241_MONOMER or MetaCyc_GH6N_1081_MONOMER.
- N-acetylmuramoyl-L-alanyl-D-isoglutaminyl-N-(β-D-asparatyl)-L-lysyl-D-alanine-diphosphoundecaprenyl-N-acetylglucosamine + NH4(+) <-> N-acetylmuramoyl-L-alanyl-D-isoglutaminyl-N-(β-D-asparaginyl)-L-lysyl-D-alanine-diphosphoundecaprenyl-N-acetylglucosamine + H2O in the intracellular. MNXR21402_i, no gene assigned.
- H(+) + a peptidoglycan dimer (tetrapeptide) + Undecaprenyl diphosphate <-> 2 N-acetylmuramoyl-L-alanyl-D-isoglutaminyl-N-(β-D-asparaginyl)-L-lysyl-D-alanine-diphosphoundecaprenyl-N-acetylglucosamine in the intracellular. MNXR62355_i (EC 2.4.1.129), encoded by MetaCyc_GH6N_1464_MONOMER.
- H(+) + N-acetylmuramoyl-L-alanyl-D-glutamyl-L-lysyl-D-alanine-diphosphoundecaprenyl-N-acetylglucosamine + NH4(+) <-> H(+) + N-acetylmuramoyl-L-alanyl-D-isoglutaminyl-L-lysyl-D-alanyl-diphosphoundecaprenyl-N-acetylglucosamine + H2O in the intracellular. MNXR21404_i, no gene assigned.
- H(+) + N-acetylmuramoyl-L-alanyl-D-isoglutaminyl-N-(β-D-asparatyl)-L-lysyl-D-alanine-diphosphoundecaprenyl-N-acetylglucosamine + ADP + phosphate <-> N-acetylmuramoyl-L-alanyl-D-isoglutaminyl-L-lysyl-D-alanyl-diphosphoundecaprenyl-N-acetylglucosamine + ATP + D-aspartate(1-) in the intracellular. MNXR21403_i (EC 6.3.1.12), no gene assigned.
- H2O + hydroxylamine + an oxidized electron acceptor <-> NH4(+) + AH2 + dioxygen in the intracellular. ammonia monooxygenase (EC 1.14.99.39), encoded by MetaCyc_GH6N_1045_MONOMER.
- AH2 + fumarate(2-) <-> succinate(2-) + an oxidized electron acceptor in the intracellular. succinate:acceptor oxidoreductase (EC 1.3.99.1), encoded by sdhB [BPUM_2501] or sdhA [BPUM_2502] or BPUM_RS12460 [BPUM_2503] or MetaCyc_GH6N_2559_MONOMER or MetaCyc_GH6N_2560_MONOMER or MetaCyc_GH6N_2561_MONOMER.
- 2 H2O + chlorite + an oxidized electron acceptor <-> H(+) + perchlorate + AH2 in the intracellular. MNXR62396_i (EC 1.97.1.-), no gene assigned.
- H(+) + H2O + chlorite + an oxidized electron acceptor <-> AH2 + chlorate in the intracellular. Chlorite:acceptor oxidoreductase (EC 1.97.1.1), no gene assigned.
- pyruvate + AH2 <-> (R)-lactate + an oxidized electron acceptor in the intracellular. (R)-2-hydroxy-acid:acceptor 2-oxidoreductase (EC 1.1.99.6), encoded by MetaCyc_GH6N_2970_MONOMER.
- 2 H2O + linoleate + an oxidized electron acceptor <-> AH2 + oleate + dioxygen in the intracellular. MNXR58323_i (EC 1.14.19.-, 1.14.19.6), encoded by MetaCyc_GH6N_2646_MONOMER.
- H(+) + 2-acetyllactate + an oxidized electron acceptor <-> CO(2) + butane-2,3-dione + AH2 in the intracellular. MNXR63289_i, no gene assigned.
- 2 H(+) + 2-iminoacetate + 5'-deoxyadenosine + L-methionine zwitterion + 4-methylphenol + an oxidized electron acceptor <-> S-adenosyl-L-methionine + AH2 + L-tyrosine zwitterion in the intracellular. MNXR57578_i (EC 4.1.99.19), no gene assigned.
- H(+) + NADH(2-) + an oxidized electron acceptor <-> AH2 + NAD(+) in the intracellular. NADH:acceptor oxidoreductase (EC 1.6.99.3, 1.6.99.5), encoded by MetaCyc_GH6N_2953_MONOMER or MetaCyc_GH6N_2962_MONOMER or MetaCyc_GH6N_2163_MONOMER.
- AH2 + (2E)-3-[(3aS,4S,5R,7aS)-5-hydroxy-7a-methyl-1-oxo-octahydro-1H-inden-4-yl]prop-2-enoyl-CoA <-> 5-hydroxy-3-[(3aS,4S,5R,7aS)-7a-methyl-1,5-dioxo-octahydro-1H-inden-4-yl]propanoyl-CoA + an oxidized electron acceptor in the intracellular. MNXR62680_i (EC 1.3.99.-), no gene assigned.
- H(+) + NADPH + 3-[(3aS,4S,7aS)-7a-methyl-1,5-dioxo-octahydro-1H-inden-4-yl]propanoyl-CoA <-> 5-hydroxy-3-[(3aS,4S,5R,7aS)-7a-methyl-1,5-dioxo-octahydro-1H-inden-4-yl]propanoyl-CoA + NADP(+) in the intracellular. MNXR22342_i (EC 1.1.1.145), no gene assigned.
- 2 H(+) + riboflavin + NADPH <-> H(+) + reduced riboflavin + NADP(+) in the intracellular. reduced-riboflavin:NADP+ oxidoreductase (EC 1.5.1.30, 1.5.1.41), encoded by MetaCyc_GH6N_2012_MONOMER or MetaCyc_GH6N_3213_MONOMER or MetaCyc_GH6N_662_MONOMER or MetaCyc_GH6N_1786_MONOMER or MetaCyc_GH6N_2169_MONOMER or MetaCyc_GH6N_3540_MONOMER.
- an oxidized nitroaromatic compound + NADPH <-> a reduced nitroaromatic compound + NADP(+) in the intracellular. MNXR20718_i (EC 1.-.-.-), encoded by MetaCyc_GH6N_3663_MONOMER.
- H(+) + oxalatosuccinate(3-) + NADPH <-> D-threo-isocitrate(3-) + NADP(+) in the intracellular. MNXR5632_i (EC 1.1.1.-, 1.1.1.42), encoded by MetaCyc_GH6N_2613_MONOMER.
- D-threo-isocitrate(3-) + NADP(+) <-> CO(2) + 2-oxoglutarate + NADPH in the intracellular. MNXR3069_i (EC 1.1.1.42), encoded by MetaCyc_GH6N_2613_MONOMER.
- CoA + 2-oxoglutarate + NAD(+) <-> NADH(2-) + CO(2) + succinyl-CoA(5-) in the intracellular. 2-Oxoglutarate dehydrogenase complex (EC 1.2.1.52, 1.2.4.2, 1.8.1.4, 2.3.1.61), encoded by lpdA [BPUM_0454] or lpdA [BPUM_1174] or lpdA [BPUM_1358] or odhB [BPUM_1861] or sucA [BPUM_1862] or lpdA [BPUM_2145].
- H(+) + 3-methyl-2-oxobutanoate + Enzyme N6-(lipoyl)lysine <-> CO(2) + [Dihydrolipoyllysine-residue (2-methylpropanoyl)transferase] S-(2-methylpropanoyl)dihydrolipoyllysine in the intracellular. 3-methyl-2-oxobutanoate:[dihydrolipoyllysine-residue (2-methylpropanoyl)transferase] lipoyllysine 2-oxidoreductase (decarboxylating, acceptor-2-methylpropanoylating) (EC 1.2.4.4), encoded by BPUM_RS10725 [BPUM_2143] or BPUM_RS10730 [BPUM_2144].
- H(+) + (S)-3-methyl-2-oxovalerate + Enzyme N6-(lipoyl)lysine <-> CO(2) + [Dihydrolipoyllysine-residue (2-methylpropanoyl)transferase] S-(2-methylbutanoyl)dihydrolipoyllysine in the intracellular. (S)-3-Methyl-2-oxopentanoate:[dihydrolipoyllysine-residue (2-methylpropanoyl)transferase] lipoyllysine 2-oxidoreductase (decarboxylating, acceptor-2-methylpropanoylating) (EC 1.2.4.4), encoded by BPUM_RS10725 [BPUM_2143] or BPUM_RS10730 [BPUM_2144].
- H(+) + 4-methyl-2-oxopentanoate + Enzyme N6-(lipoyl)lysine <-> CO(2) + [Dihydrolipoyllysine-residue (2-methylpropanoyl)transferase] S-(3-methylbutanoyl)dihydrolipoyllysine in the intracellular. 4-methyl-2-oxopentanoate:[dihydrolipoyllysine-residue (2-methylpropanoyl)transferase] lipoyllysine 2-oxidoreductase (decarboxylating, acceptor-2-methylpropanoylating) (EC 1.2.4.4), encoded by BPUM_RS10725 [BPUM_2143] or BPUM_RS10730 [BPUM_2144].
- CoA + pyruvate + NAD(+) <-> NADH(2-) + CO(2) + acetyl-CoA(4-) in the intracellular. pyruvate:NAD+ 2-oxidoreductase (CoA-acetylating) (EC 1.2.1.-, 1.2.1.51, 1.2.4.1, 1.8.1.4, 2.3.1.12), encoded by BPUM_RS02435 [BPUM_0451] or BPUM_RS02440 [BPUM_0452] or BPUM_RS02445 [BPUM_0453] or lpdA [BPUM_0454] or BPUM_RS05985 [BPUM_1171] or BPUM_RS05990 [BPUM_1172] or BPUM_RS05995 [BPUM_1173] or lpdA [BPUM_1174] or pdhA [BPUM_1355] or pdhB [BPUM_1356] or BPUM_RS06845 [BPUM_1357] or lpdA [BPUM_1358] or lpdA [BPUM_2145] or MetaCyc_GH6N_1413_MONOMER.
- acetyl-CoA(4-) + Carboxybiotin-carboxyl-carrier protein <-> malonyl-CoA(5-) + Holo-[carboxylase] in the intracellular. Acetyl-CoA:carbon-dioxide ligase (ADP-forming) (EC 6.4.1.2), encoded by BPUM_RS05760 [BPUM_1125] or BPUM_RS08960 [BPUM_1783] or BPUM_RS08965 [BPUM_1784] or accC [BPUM_2166] or accB [BPUM_2167] or accA [BPUM_2563] or accD [BPUM_2564].
- ATP + bicarbonate + Holo-[carboxylase] <-> Carboxybiotin-carboxyl-carrier protein + ADP + phosphate in the intracellular. biotin-carboxyl-carrier-protein:carbon-dioxide ligase (ADP-forming) (EC 6.3.4.14), encoded by BPUM_RS08965 [BPUM_1784] or accC [BPUM_2166] or BPUM_RS05760 [BPUM_1125] or BPUM_RS08960 [BPUM_1783] or accB [BPUM_2167] or accA [BPUM_2563] or accD [BPUM_2564].
- H(+) + ADP + phosphate + malonyl-CoA <-> acetyl-CoA(4-) + ATP + bicarbonate in the intracellular. MNXR61852_i (EC 6.4.1.2), encoded by MetaCyc_GH6N_2188_MONOMER or MetaCyc_GH6N_1180_MONOMER or MetaCyc_GH6N_1835_MONOMER or MetaCyc_GH6N_1838_MONOMER or MetaCyc_GH6N_1839_MONOMER or MetaCyc_GH6N_2223_MONOMER or MetaCyc_GH6N_2224_MONOMER or MetaCyc_GH6N_2621_MONOMER or MetaCyc_GH6N_2622_MONOMER.
- 2 H(+) + carbamoyl phosphate(2-) + 2 ADP + phosphate <-> NH4(+) + 2 ATP + bicarbonate in the intracellular. R07641 (EC 6.3.4.16, 6.3.5.5), encoded by MetaCyc_GH6N_1100_MONOMER or MetaCyc_GH6N_1101_MONOMER or MetaCyc_GH6N_1505_MONOMER or MetaCyc_GH6N_1506_MONOMER.
- H(+) + NADH(2-) + bicarbonate + propanoyl-CoA <-> CoA + H2O + 2-methyl-3-oxopropanoate + NAD(+) in the intracellular. MNXR61460_i (EC 1.2.1.27), encoded by MetaCyc_GH6N_1804_MONOMER.
- H2O + prop-2-ynal + NAD(+) <-> 2 H(+) + NADH(2-) + propynoate in the intracellular. 2-Propyn-1-al:NAD+ oxidoreductase (EC 1.2.1.3), encoded by BPUM_RS08925 [BPUM_1776] or BPUM_RS09335 [BPUM_1857].
- NAD(+) + (2R,3S)-3-isopropylmalate(2-) <-> NADH(2-) + CO(2) + 4-methyl-2-oxopentanoate in the intracellular. RXN-13158.c (EC 1.1.1.85), encoded by leuB [BPUM_2468] or MetaCyc_GH6N_2525_MONOMER.
- H(+) + 4-methyl-2-oxopentanoate + an [apo BCAA dehydrogenase E2 protein] N6-lipoyl-L-lysine <-> a [apo BCAA dehydrogenase E2 protein] N6-S-[3-methylbutanoyl]dihydrolipoyl-L-lysine + CO(2) in the intracellular. MNXR61998_i (EC 1.2.4.4), encoded by MetaCyc_GH6N_2200_MONOMER or MetaCyc_GH6N_2201_MONOMER.
- a [apo BCAA dehydrogenase E2 protein] N6-S-[3-methylbutanoyl]dihydrolipoyl-L-lysine + CoA <-> an [apo BCAA dehydrogenase E2 protein] N6-dihydrolipoyl-L-lysine + isovaleryl-CoA in the intracellular. MNXR61993_i (EC 2.3.1.168), encoded by MetaCyc_GH6N_2199_MONOMER.
- H(+) + NADH(2-) + an [apo BCAA dehydrogenase E2 protein] N6-lipoyl-L-lysine <-> an [apo BCAA dehydrogenase E2 protein] N6-dihydrolipoyl-L-lysine + NAD(+) in the intracellular. MNXR22918_i (EC 1.8.1.4), no gene assigned.
- 2-methylbutanoyl-CoA + an [apo BCAA dehydrogenase E2 protein] N6-dihydrolipoyl-L-lysine <-> [lipoamide acyltransferase] N6-S-[2-methylbutanoyl]dihydrolipoyl-L-lysine + CoA in the intracellular. MNXR37192_i (EC 2.3.1.168), encoded by MetaCyc_GH6N_2199_MONOMER.
- (S)-3-methyl-2-oxovalerate + an [apo BCAA dehydrogenase E2 protein] N6-lipoyl-L-lysine <-> [lipoamide acyltransferase] N6-S-[2-methylbutanoyl]dihydrolipoyl-L-lysine + CO(2) in the intracellular. MNXR20554_i (EC 1.2.4.4), encoded by MetaCyc_GH6N_2200_MONOMER or MetaCyc_GH6N_2201_MONOMER.
- 2 H(+) + 2-oxoglutarate + Enzyme N6-(lipoyl)lysine <-> CO(2) + [Dihydrolipoyllysine-residue succinyltransferase] S-succinyldihydrolipoyllysine in the intracellular. 2-oxoglutarate:[dihydrolipoyllysine-residue succinyltransferase]-lipoyllysine 2-oxidoreductase (decarboxylating, acceptor-succinylating) (EC 1.2.4.2), encoded by lpdA [BPUM_0454] or lpdA [BPUM_1174] or lpdA [BPUM_1358] or odhB [BPUM_1861] or sucA [BPUM_1862] or lpdA [BPUM_2145].
- a 3-oxo-petroslinoyl-[acp] + CO(2) + holo-[acyl-carrier protein] <-> a Δ4-hexadecenoyl-[acp] + a malonyl-[acp] in the intracellular. MNXR37790_i, no gene assigned.
- H(+) + holo-[acyl-carrier protein] + malonyl-CoA <-> CoA + a malonyl-[acp] in the intracellular. MNXR62017_i (EC 2.3.1.39), encoded by MetaCyc_GH6N_1544_MONOMER.
- a 3-oxo-pimelyl-[acp] methyl ester + CO(2) + holo-[acyl-carrier protein] <-> a glutaryl-[acp] methyl ester + a malonyl-[acp] in the intracellular. MNXR37413_i (EC 2.3.1.41), encoded by MetaCyc_GH6N_1112_MONOMER.
- a cis-delta15-C34:1-[acp] + a malonyl-[acp] <-> a cis-delta17-3-oxo-C36:1-[acp] + CO(2) + holo-[acyl-carrier protein] in the intracellular. MNXR64084_i (EC 2.3.1.41), encoded by MetaCyc_GH6N_1112_MONOMER.
- H(+) + a cis-delta17-3-oxo-C36:1-[acp] + NADPH <-> a cis-delta17-3-hydroxyC36:1-[acp] + NADP(+) in the intracellular. MNXR64086_i (EC 1.1.1.100), encoded by MetaCyc_GH6N_1647_MONOMER.
- H(+) + NADPH + 3-oxo-docosapentaenoyl-CoA <-> NADP(+) + 3-hydroxy-docosapentaenoyl-CoA in the intracellular. MNXR62989_i (EC 1.1.1.100), encoded by MetaCyc_GH6N_1647_MONOMER or MetaCyc_GH6N_1545_MONOMER or MetaCyc_GH6N_2632_MONOMER or MetaCyc_GH6N_3052_MONOMER.
- H(+) + a 3-oxo-glutaryl-[acp] methyl ester + NADPH <-> a 3R-hydroxyglutaryl-[acp] methyl ester + NADP(+) in the intracellular. MNXR21506_i (EC 1.1.1.100), encoded by MetaCyc_GH6N_1647_MONOMER or MetaCyc_GH6N_1545_MONOMER or MetaCyc_GH6N_2632_MONOMER or MetaCyc_GH6N_3052_MONOMER.
- H(+) + NADPH + a 3-oxoacyl-[acp] <-> NADP(+) + a (3R)-3-hydroxyacyl-[acyl-carrier protein] in the intracellular. MNXR19616_i (EC 1.1.1.100), encoded by MetaCyc_GH6N_1647_MONOMER or MetaCyc_GH6N_1545_MONOMER or MetaCyc_GH6N_2632_MONOMER or MetaCyc_GH6N_3052_MONOMER.
- H(+) + NADH(2-) + a 3-oxoacyl-[acp] <-> a (3R)-3-hydroxyacyl-[acyl-carrier protein] + NAD(+) in the intracellular. MNXR19180_i (EC 1.1.1.212), encoded by MetaCyc_GH6N_1340_MONOMER.
- H2O + a trans-2-enoyl-[acyl-carrier protein] <-> a (3R)-3-hydroxyacyl-[acyl-carrier protein] in the intracellular. MNXR19611_i (EC 4.2.1.59), no gene assigned.
- 3 H(+) + 2 NADH(2-) + L-histidine zwitterion <-> L-histidinol(1+) + H2O + 2 NAD(+) in the intracellular. L-Histidinol:NAD+ oxidoreductase (EC 1.1.1.23), encoded by hisD [BPUM_3126] or MetaCyc_GH6N_3208_MONOMER.
- H(+) + NADH(2-) + 3-indoleglycolaldehyde <-> NAD(+) + indole-3-glycol in the intracellular. MNXR22689_i (EC 1.1.1.1), encoded by MetaCyc_GH6N_485_MONOMER or MetaCyc_GH6N_1202_MONOMER or MetaCyc_GH6N_2815_MONOMER or MetaCyc_GH6N_2884_MONOMER or MetaCyc_GH6N_2885_MONOMER or MetaCyc_GH6N_3058_MONOMER.
- H(+) + NADH(2-) + 3-methylbutanal <-> isoamylol + NAD(+) in the intracellular. 3-Methylbutanol:NAD(P) oxidoreductase (EC 1.1.1.1, 1.1.1.265), encoded by MetaCyc_GH6N_485_MONOMER or MetaCyc_GH6N_1202_MONOMER or MetaCyc_GH6N_2815_MONOMER or MetaCyc_GH6N_2884_MONOMER or MetaCyc_GH6N_2885_MONOMER or MetaCyc_GH6N_3058_MONOMER.
- phytenal: C20H38O + NAD(+) + H2O <-> phytenate: C20H37O2 + NADH(2-) + 2 H(+) in the intracellular. RXN66-479, encoded by MetaCyc_GH6N_1913_MONOMER.
- phytol + NAD(+) <-> phytenal: C20H38O + NADH(2-) + H(+) in the intracellular. RXN66-478, no gene assigned.
- H2O + fatty aldehyde + NAD(+) <-> 2 H(+) + NADH(2-) + a 2,3,4-saturated fatty acid in the intracellular. MNXR64144_i (EC 1.2.1.-), encoded by MetaCyc_GH6N_1913_MONOMER.
- diphosphate(3-) + AMP + a 2,3,4-saturated fatty acyl CoA <-> CoA + ATP + a 2,3,4-saturated fatty acid in the intracellular. MNXR61858_i (EC 6.2.1.3), encoded by MetaCyc_GH6N_2432_MONOMER or MetaCyc_GH6N_256_MONOMER or MetaCyc_GH6N_1023_MONOMER or MetaCyc_GH6N_1840_MONOMER or MetaCyc_GH6N_2571_MONOMER.
- H2O + NAD(+) + 3-dimethylsulfoniopropionaldehyde <-> 2 H(+) + NADH(2-) + S,S-dimethyl-beta-propiothetin in the intracellular. MNXR24001_i (EC 1.2.1.3), encoded by MetaCyc_GH6N_1913_MONOMER.
- H(+) + NADH(2-) + ketone <-> a secondary alcohol + NAD(+) in the intracellular. Secondary_alcohol:NAD+ oxidoreductase (EC 1.1.1.1, 1.1.1.-), encoded by MetaCyc_GH6N_485_MONOMER or MetaCyc_GH6N_1202_MONOMER or MetaCyc_GH6N_2815_MONOMER or MetaCyc_GH6N_2884_MONOMER or MetaCyc_GH6N_2885_MONOMER or MetaCyc_GH6N_3058_MONOMER.
- H2O + D-glyceraldehyde 3-phosphate + NAD(+) <-> 2 H(+) + NADH(2-) + 3-phospho-D-glycerate in the intracellular. MNXR22555_i (EC 1.2.1.3), encoded by MetaCyc_GH6N_1913_MONOMER.
- H(+) + NADH(2-) + 3-methylthiopropanal <-> 3-methylthiopropanol + NAD(+) in the intracellular. MNXR22914_i (EC 1.1.1.1), encoded by MetaCyc_GH6N_485_MONOMER or MetaCyc_GH6N_1202_MONOMER or MetaCyc_GH6N_2815_MONOMER or MetaCyc_GH6N_2884_MONOMER or MetaCyc_GH6N_2885_MONOMER or MetaCyc_GH6N_3058_MONOMER.
- NAD(+) <-> cyclic ADP-ribose: C15H20N5O13P2 + nicotinamide in the intracellular. RXN-13872, no gene assigned.
- cyclic ADP-ribose: C15H20N5O13P2 + H2O <-> ADP-D-ribose + H(+) in the intracellular. RXN-13873, no gene assigned.
- 2 H(+) + NADH(2-) + (2-trans-6-trans)-farnesoate <-> (2E,6E)-farnesal + H2O + NAD(+) in the intracellular. MNXR62414_i (EC 1.2.1.3), encoded by MetaCyc_GH6N_1913_MONOMER.
- H2O + octanal + NAD(+) <-> 2 H(+) + NADH(2-) + octanoate in the intracellular. MNXR20704_i (EC 1.2.1.3), encoded by MetaCyc_GH6N_1831_MONOMER or MetaCyc_GH6N_1913_MONOMER.
- H(+) + NADH(2-) + 3-methoxy-4-hydroxyphenylglycolaldehyde <-> 3-methoxy-4-hydroxyphenylglycol + NAD(+) in the intracellular. MNXR21100_i (EC 1.1.1.1), encoded by MetaCyc_GH6N_485_MONOMER or MetaCyc_GH6N_1202_MONOMER or MetaCyc_GH6N_2815_MONOMER or MetaCyc_GH6N_2884_MONOMER or MetaCyc_GH6N_2885_MONOMER or MetaCyc_GH6N_3058_MONOMER.
- 2 H(+) + NADH(2-) + sirohydrochlorin <-> H(+) + precorrin-2(7-) + NAD(+) in the intracellular. MNXR61936_i (EC 1.3.1.76), encoded by MetaCyc_GH6N_1517_MONOMER.
- 4 H(+) + cobalt-precorrin-2 <-> precorrin-2(7-) + Co(2+) in the intracellular. MNXR63613_i (EC 4.99.1.3), encoded by MetaCyc_GH6N_1516_MONOMER.
- S-adenosyl-L-homocysteine + precorrin-2(7-) <-> S-adenosyl-L-methionine + precorrin-1(8-) in the intracellular. MNXR6043_i (EC 2.1.1.107), encoded by MetaCyc_GH6N_1515_MONOMER.
- H(+) + S-adenosyl-L-homocysteine + precorrin-1(8-) <-> S-adenosyl-L-methionine + uroporphyrinogen III(8-) in the intracellular. S-adenosyl-L-methionine:uroporphyrinogen-III C-methyltransferase (EC 2.1.1.107), encoded by MetaCyc_GH6N_1515_MONOMER.
- H(+) + 2 S-adenosyl-L-homocysteine + precorrin-2(7-) <-> 2 S-adenosyl-L-methionine + uroporphyrinogen III(8-) in the intracellular. MNXR5286_i (EC 2.1.1.107), encoded by MetaCyc_GH6N_1515_MONOMER.
- H(+) + S-adenosyl-L-homocysteine + menaquinol-8 <-> S-adenosyl-L-methionine + 2-demethylmenaquinol-8 in the intracellular. MNXR710_i (EC 2.1.1.163), encoded by MetaCyc_GH6N_2063_MONOMER or MetaCyc_GH6N_3495_MONOMER.
- H(+) + 1,4-dihydroxy-2-naphthoate + all-trans-Octaprenyl diphosphate <-> diphosphate(3-) + CO(2) + 2-demethylmenaquinol-8 in the intracellular. MNXR55224_i (EC 2.5.1.74), encoded by MetaCyc_GH6N_2778_MONOMER.
- 2 H(+) + a [2-oxoglutarate dehydrogenase E2 protein] N6-lipoyl-L-lysine + 2-oxoglutarate <-> a [2-oxoglutarate dehydrogenase E2 protein] N6-S-succinyldihydrolipoyl-L-lysine + CO(2) in the intracellular. MNXR19607_i (EC 1.2.4.2), encoded by MetaCyc_GH6N_1918_MONOMER.
- H(+) + a [2-oxoglutarate dehydrogenase E2 protein] N6-dihydrolipoyl-L-lysine + succinyl-CoA <-> CoA + a [2-oxoglutarate dehydrogenase E2 protein] N6-S-succinyldihydrolipoyl-L-lysine in the intracellular. MNXR63852_i (EC 2.3.1.61), encoded by MetaCyc_GH6N_1917_MONOMER.
- NADH(2-) + 3-ammonio-2-oxopropyl phosphate(1-) + CO(2) <-> 4-(phosphonooxy)-L-threonine + NAD(+) in the intracellular. 4-(phosphonooxy)threonine:NAD oxidoreductase (EC 1.1.1.262), encoded by MetaCyc_GH6N_3053_MONOMER.
- H2O + fatty aldehyde + NAD(+) <-> H(+) + NADH(2-) + fatty acid anion in the intracellular. MNXR63220_i (EC 1.2.1.3), encoded by MetaCyc_GH6N_1913_MONOMER.
- H2O + 1,2-diacyl-sn-glycerol <-> H(+) + 2-acylglycerol + fatty acid anion in the intracellular. 1,2-Diacyl-sn-glycerol acylhydrolase (EC 3.1.1.-, 3.1.1.3), no gene assigned.
- 2-acylglycerol <-> a monoacylglycerol in the intracellular. MNXR63184_i, no gene assigned.
- H2O + an N-acylated aliphatic-L-amino acid <-> fatty acid anion + an aliphatic L-amino acid in the intracellular. MNXR61872_i (EC 3.5.1.14), encoded by MetaCyc_GH6N_1008_MONOMER.
- H2O + aldehyde + NADP(+) <-> 2 H(+) + NADPH + fatty acid anion in the intracellular. aldehyde:NADP+ oxidoreductase (EC 1.2.1.4, 1.2.1.5), encoded by MetaCyc_GH6N_1831_MONOMER.
- H(+) + fatty acid anion + phosphate <-> acyl monophosphate + H2O in the intracellular. Acyl phosphate phosphohydrolase (EC 3.6.1.7), encoded by MetaCyc_GH6N_751_MONOMER.
- H2O + monocarboxylic acid amide <-> H(+) + NH4(+) + fatty acid anion in the intracellular. Monocarboxylic acid amide amidohydrolase (EC 3.5.1.4), encoded by MetaCyc_GH6N_251_MONOMER.
- H(+) + fatty acid anion + a primary alcohol <-> carboxylic ester + H2O in the intracellular. Carboxylic-ester hydrolase (EC 3.1.1.1), encoded by MetaCyc_GH6N_3799_MONOMER or MetaCyc_GH6N_446_MONOMER or MetaCyc_GH6N_490_MONOMER or MetaCyc_GH6N_3113_MONOMER.
- acetate + a 2,3,4-saturated fatty acyl CoA <-> acetyl-CoA(4-) + fatty acid anion in the intracellular. MNXR61847_i (EC 2.8.3.8), encoded by MetaCyc_GH6N_651_MONOMER or MetaCyc_GH6N_652_MONOMER.
- a biotinylated [BCCP dimer] + malonyl-CoA <-> a carboxylated-biotinylated [BCCP dimer] + acetyl-CoA(4-) in the intracellular. MNXR63875_i (EC 6.4.1.2), encoded by MetaCyc_GH6N_1180_MONOMER or MetaCyc_GH6N_1835_MONOMER or MetaCyc_GH6N_1838_MONOMER or MetaCyc_GH6N_1839_MONOMER or MetaCyc_GH6N_2223_MONOMER or MetaCyc_GH6N_2224_MONOMER or MetaCyc_GH6N_2621_MONOMER or MetaCyc_GH6N_2622_MONOMER.
- H(+) + a carboxylated-biotinylated [BCCP dimer] + ADP + phosphate <-> ATP + bicarbonate + a biotinylated [BCCP dimer] in the intracellular. MNXR20175_i (EC 6.3.4.14), no gene assigned.
- H(+) + NADH(2-) + bicarbonate + propanoyl-CoA <-> CoA + H2O + NAD(+) + (S)-methylmalonate semialdehyde in the intracellular. MNXR62331_i (EC 1.2.1.27), no gene assigned.
- (R)-methylmalonate-semialdehyde <-> (S)-methylmalonate semialdehyde in the intracellular. RXN-14056, no gene assigned.
- H2O + fatty aldehyde + NAD(+) <-> 2 H(+) + NADH(2-) + a straight chain 2,3,4-saturated fatty acid in the intracellular. MNXR64148_i (EC 1.2.1.-), no gene assigned.
- diphosphate(3-) + AMP + a straight chain 2,3,4-saturated fatty acyl CoA <-> CoA + ATP + a straight chain 2,3,4-saturated fatty acid in the intracellular. MNXR64149_i (EC 6.2.1.-), encoded by MetaCyc_GH6N_2432_MONOMER.
- H(+) + NADH(2-) + beta-D-fructofuranose 6-phosphate(2-) <-> NAD(+) + D-mannitol 1-phosphate in the intracellular. MNXR37190_i (EC 1.1.1.17), encoded by MetaCyc_GH6N_388_MONOMER.
- H(+) + NADH(2-) + 3-dehydrocholate <-> isocholate + NAD(+) in the intracellular. MNXR21503_i, no gene assigned.
- H(+) + NADH(2-) + 3-dehydrocholate <-> cholate + NAD(+) in the intracellular. MNXR21502_i (EC 1.1.1.-), no gene assigned.
- H(+) + 3alpha,7alpha-dihydroxy-12-oxo-5beta-cholanate + NADPH <-> cholate + NADP(+) in the intracellular. 3alpha,7alpha,12alpha-trihydroxy-5beta-cholanate:NADP+ 12-oxidoreductase (EC 1.1.1.176), no gene assigned.
- H(+) + NADH(2-) + 3alpha,12alpha-dihydroxy-7-oxo-5beta-cholanate <-> cholate + NAD(+) in the intracellular. 3alpha,7alpha,12alpha-Trihydroxy-5beta-cholanate:NAD+ 7-oxidoreductase (EC 1.1.1.159), encoded by MetaCyc_GH6N_1545_MONOMER.
- H(+) + NADH(2-) + L-glutamine residue <-> an ubiquinol + NAD(+) in the intracellular. MNXR63912_i (EC 1.6.5.3, 1.6.5.9), encoded by MetaCyc_GH6N_2953_MONOMER or MetaCyc_GH6N_2962_MONOMER.
- 5 H(+) + 2 H2O + 2 L-glutamine residue <-> 5 H(+) + 2 an ubiquinol + dioxygen in the intracellular. MNXR62587_i (EC 1.10.3.10, 1.10.3.11), encoded by MetaCyc_GH6N_2768_MONOMER or MetaCyc_GH6N_3599_MONOMER or MetaCyc_GH6N_3600_MONOMER.
- 4 H(+) + 2 H2O + 2 L-glutamine residue <-> 4 H(+) + 2 an ubiquinol + dioxygen in the intracellular. MNXR63906_i (EC 1.10.3.-), encoded by MetaCyc_GH6N_2768_MONOMER or MetaCyc_GH6N_3599_MONOMER or MetaCyc_GH6N_3600_MONOMER.
- 2 a reduced c-type cytochrome + L-glutamine residue <-> an ubiquinol + 2 ferricytochrome c in the intracellular. MNXR61449_i (EC 1.10.2.2), no gene assigned.
- 5 H(+) + NADH(2-) + L-glutamine residue <-> 4 H(+) + an ubiquinol + NAD(+) in the intracellular. MNXR62045_i (EC 1.6.5.3), encoded by MetaCyc_GH6N_2953_MONOMER or MetaCyc_GH6N_2962_MONOMER.
- succinate(2-) + L-glutamine residue <-> an ubiquinol + fumarate(2-) in the intracellular. MNXR64189_i (EC 1.3.5.1), encoded by MetaCyc_GH6N_2560_MONOMER.
- (S)-dihydroorotate + L-glutamine residue <-> an ubiquinol + orotate in the intracellular. MNXR63948_i (EC 1.3.5.2, 1.3.99.11), encoded by MetaCyc_GH6N_1508_MONOMER.
- L-glutamine residue + sn-glycerol 3-phosphate(2-) <-> an ubiquinol + glycerone phosphate in the intracellular. MNXR63900_i (EC 1.1.5.3), no gene assigned.
- beta-D-glucose + L-glutamine residue <-> an ubiquinol + D-glucono-1,5-lactone in the intracellular. MNXR61961_i (EC 1.1.5.2), no gene assigned.
- fluoroacetaldehyde + glycerone phosphate <-> 5-fluoro-5-deoxy-d-ribulose-1-phosphate in the intracellular. MNXR21689_i, no gene assigned.
- 5-fluoro-5-deoxy-D-ribose-1-phosphate <-> 5-fluoro-5-deoxy-d-ribulose-1-phosphate in the intracellular. MNXR21688_i (EC 5.3.1.-), encoded by MetaCyc_GH6N_1304_MONOMER.
- Ubiquinone-8 + sn-glycerol 3-phosphate(2-) <-> ubiquinol-8 + glycerone phosphate in the intracellular. MNXR55516_i (EC 1.1.5.3, 1.1.99.5), encoded by MetaCyc_GH6N_939_MONOMER.
- glycerone phosphate + an electron-transfer-related quinol <-> an electron-transfer-related quinone + sn-glycerol 3-phosphate(2-) in the intracellular. MNXR49865_i (EC 1.1.5.3), encoded by MetaCyc_GH6N_939_MONOMER.
- pyruvate + an electron-transfer-related quinol <-> an electron-transfer-related quinone + (R)-lactate in the intracellular. MNXR49244_i (EC 1.1.5.-), no gene assigned.
- sn-glycerol 1-phosphate(2-) + a diacylglycerol prolipoprotein <-> a prolipoprotein + sn-glycerol 3-phosphate(2-) in the intracellular. MNXR63856_i, encoded by MetaCyc_GH6N_3218_MONOMER.
- a prolipoprotein + H2O <-> a cleaved lipoprotein signal peptide + lipoprotein in the intracellular. MNXR61799_i (EC 3.4.23.36), encoded by MetaCyc_GH6N_19_MONOMER or MetaCyc_GH6N_2252_MONOMER.
- an MDO-6-(glycerophospho)-D-glucose + 1,2-diacyl-sn-glycerol <-> an MDO-O-glucose + sn-glycerol 3-phosphate(2-) in the intracellular. MNXR62064_i (EC 2.7.8.20), encoded by MetaCyc_GH6N_894_MONOMER or MetaCyc_GH6N_2272_MONOMER.
- an MDO-6-(glycerophospho)-D-glucose + an MDO-O-glucose <-> an MDO-6-(glycerophospho)-D-glucose + an MDO-O-glucose in the intracellular. MNXR20623_i (EC 2.7.8.21), encoded by MetaCyc_GH6N_894_MONOMER.
- H2O + glycerol 1-phosphodiester <-> H(+) + sn-glycerol 3-phosphate(2-) + a primary alcohol in the intracellular. Glycerophosphodiester glycerophosphohydrolase (EC 3.1.4.46), encoded by MetaCyc_GH6N_198_MONOMER or MetaCyc_GH6N_965_MONOMER or MetaCyc_GH6N_2208_MONOMER.
- H2O + an oxidized flavoprotein + a primary alcohol <-> a reduced flavoprotein + A + dioxygen in the intracellular. alkane,reduced-flavoprotein:oxygen oxidoreductase (RH-hydroxylating) (EC 1.14.14.1), encoded by MetaCyc_GH6N_1880_MONOMER or MetaCyc_GH6N_3780_MONOMER.